# Galactose Degradation/Leloir Pathway (SMP0440250)

Organism: Escherichia coli 042
Category: Metabolite Pathway / Metabolic

## Description
The degradation of galactose, also known as Leloir pathway, requires 3 main enzymes once Beta-D-galactose has been converted to galactose through an Aldose-1-epimerase. These are: galactokinase , galactose-1-phosphate uridylyltransferase and UDP-glucose 4-epimerase. Beta-D-galactose can be uptaken from the environment through a galactose proton symporter. It can also be produced by lactose degradation involving a lactose permease to uptake lactose from the environment and a beta-galactosidase to turn lactose into Beta-D-galactose. Galactose is degraded through the following process: Beta-D-galactose is introduced into the cytoplasm through a galactose proton symporter, or it can be synthesized from an alpha lactose that is introduced into the cytoplasm through a lactose permease. Alpha lactose interacts with water through a beta-galactosidase resulting in a beta-D-glucose and beta-D-galactose. Beta-D-galactose is isomerized into D-galactose. D-Galactose undergoes phosphorylation through a galactokinase, hence producing galactose 1 phosphate. On the other side of the pathway, a gluose-1-phosphate (product of the interaction of alpha-D-glucose 6-phosphate with a phosphoglucomutase resulting in a alpha-D-glucose-1-phosphate, an isomer of Glucose 1-phosphate, or an isomer of Beta-D-glucose 1-phosphate) interacts with UTP and a hydrogen ion in order to produce a uridine diphosphate glucose. This is followed by the interaction of galactose-1-phosphate with an established amount of uridine diphosphate glucose through a galactose-1-phosphate uridylyltransferase, which in turn output a glucose-1-phosphate and a uridine diphosphate galactose. The glucose -1-phosphate is transformed into a uridine diphosphate glucose through UTP--glucose-1-phosphate uridylyltransferase. The product, uridine diphosphate glucose, can undergo a reversible reaction in which it can be turned into uridine diphosphategalactose through an UDP-glucose 4-epimerase, and so the cycle can keep going as long as more lactose or galactose is imported into the cell.

## References
PMID 3158881, PMID 8905232, PMID 9278503, PMID 7966338, PMID 6313347, PMID 17126292, PMID 9097039, PMID 16738553, PMID 1530890, PMID 14702039